One subsystem of 2702.343 (emmamglass/bacterialvaginosis_interactions), a genome-scale metabolic model of Gardnerella vaginalis: 5 reactions and 5 genes.
The model file names no subsystems; reactions are grouped by the subsystem or pathway that their identifiers have in BiGG, VMH, KEGG or MetaCyc, so a group may be only a fragment of its pathway.
Gene identifiers with a prefix, such as gvg:HMPREF0421_21285, appear to be sequence matches in KEGG and can belong to other species.

1. 3,4-Dihydroxyphenylglycolaldehyde Reductase, EC 1.1.1.1
   3,4-Dihydroxymandelaldehyde + NADH + H+ <=> 3,4-Dihydroxyphenylethyleneglycol + NAD  (cytosol)
   Genes: gvg:HMPREF0421_21285 or gvg:HMPREF0421_20841

2. 5-Oxopent-3-ene-1,2,5-tricarboxylate carboxy-lyase, EC 4.1.1.68
   5-Carboxy-2-oxohept-3-enedioate + H+ => 2-Hydroxyhepta-2,4-dienedioate + CO2  (cytosol)
   Genes: aad:TC41_0457

3. rxn02885, EC 5.3.2.M1, 5.3.3.-
   2-Oxohept-3-enedioate <=> 2-Hydroxyhepta-2,4-dienedioate  (cytosol)
   Genes: aad:TC41_0457

4. 3,4-Dihydroxy-L-Phenylalanine:Oxygen 4,5-Oxidoreductase (Recyclizing), EC 1.13.11.-, 1.13.11.29
   L-Dopa + O2 => 4-(L-Alanin-3-yl)-2-hydroxy-cis,cis-muconate 6-semialdehyde + H+  (cytosol)
   Genes: mtv:RVBD_0781

5. 3-(4-Hydroxyphenyl)pyruvate keto-enol-isomerase, EC 5.3.2.1
   p-hydroxyphenylpyruvate => 4-Hydroxy-enol-phenylpyruvate  (cytosol)
   Genes: nop:Nos7524_1812

Genes: gvg:HMPREF0421_21285, gvg:HMPREF0421_20841, aad:TC41_0457, mtv:RVBD_0781, nop:Nos7524_1812

Subsystem: Tyrosine metabolism